A KEGG organism pathway
Organism: Nocardioides sp. WV_118_6 (Prokaryotes > Bacteria > Actinomycetota > Nocardioides)
Projected from a reference pathway through KEGG orthologs, so not all of it need apply to this organism.
Only part of this genome's gene assignments is listed here.

Reactions
- Penicillin => 6-Aminopenicillanate. Penicillin + H2O <=> Carboxylate + 6-Aminopenicillanate (R02170, EC 3.5.1.11). Catalysed by penicillin G amidase: ABFU82_25140.

The pathway described above: Penicillin and cephalosporin biosynthesis - Nocardioides sp. WV_118_6
KEGG pathway nocw00311
Class: Metabolism > Biosynthesis of other secondary metabolites
